178339.10 (emmamglass/ProbioticsAndWomensHealth): Limonene and pinene degradation
Organism: Pauljensenia hongkongensis
5 reactions and 2 genes.
The model file names no subsystems; reactions are grouped by the subsystem or pathway that their identifiers have in BiGG, VMH, KEGG or MetaCyc, so a group may be only a fragment of its pathway.
Gene identifiers with a prefix, such as sok:D0B54_23345, appear to be sequence matches in KEGG and can belong to other species.

- (4S,7R)-4-Isopropenyl-7-methyl-2-oxo-oxepanone + H2O => (3S)-6-Hydroxy-3-isopropenyl-heptanoate + H+ in the cytosol. 4-isopropenyl-7-methyloxepan-2-one lactonohydrolase (EC 3.1.1.83), encoded by sok:D0B54_23345.
- (+)-Limonene + NADPH + O2 + H+ => Limonene oxide + H2O + NADP in the cytosol. limonene,NADPH:oxygen oxidoreductase (EC 1.14.13.107), encoded by amyb:BKN51_26440.
- Limonene + NADH + O2 + H+ => (4S)-Limonene-1,2-epoxide + H2O + NAD in the cytosol. (S)-limonene,NADH:oxygen oxidoreductase (EC 1.14.13.107), encoded by amyb:BKN51_26440.
- NADH + O2 + H+ + (+)-Limonene => H2O + NAD + Limonene oxide in the cytosol. Limonene 1,2-Monooxygenase (EC 1.14.13.107), encoded by amyb:BKN51_26440.
- NADPH + O2 + H+ + Limonene => H2O + NADP + (4S)-Limonene-1,2-epoxide in the cytosol. (S)-limonene,NADPH:oxygen oxidoreductase (EC 1.14.13.107), encoded by amyb:BKN51_26440.

Genes: sok:D0B54_23345, amyb:BKN51_26440